One subsystem of SRR9205603.asm1 (Gibbons-Lab/2021_microbiome_course_data), a genome-scale metabolic model of an organism or community that the file does not name: 11 reactions and 4 genes.
The model file names no subsystems; reactions are grouped by the subsystem or pathway that their identifiers have in BiGG, VMH, KEGG or MetaCyc, so a group may be only a fragment of its pathway.

1. TNT nitroreductase 4 Hydroxylamino 2 6 dinitrotoluene
   H+ + 2 NADPH + 2 4 6 Trinitrotoluene => 4 Hydroxylamino 2 6 dinitrotoluene + H2O + 2 NADP+  (cytosol)
   Genes: k141_146_6 or k141_40_9

2. 2 4 6 dinitrotoluene meisenheimer dihydrideTNT derived hydroxylamines condensation
   4 Hydroxylamino 2 6 dinitrotoluene + 2 4 6 trinitrotoluene Meisenheimer dihydride complex => N N bis 3 5 dinitrotolyl amine + H2O + Nitrite  (cytosol)
   Genes: none (spontaneous)

3. N N bis 3 5 dinitrotolyl  amine extrusion pump
   N N bis 3 5 dinitrotolyl amine [cytosol] + H+ [periplasm] => N N bis 3 5 dinitrotolyl amine [extracellular space] + H+ [cytosol]
   Genes: k141_0_10 and k141_42_12

4. TNT nitroreductase 4 Hydroxylamino 2 6 dinitrotoluene
   H+ + 2 NADH + 2 4 6 Trinitrotoluene => 4 Hydroxylamino 2 6 dinitrotoluene + H2O + 2 NAD+  (cytosol)
   Genes: k141_146_6

5. TNT nitroreductase 2 Hydroxylamino 4 6 dinitrotoluene
   H+ + 2 NADPH + 2 4 6 Trinitrotoluene => 2 Hydroxylamino 4 6 dinitrotoluene + H2O + 2 NADP+  (cytosol)
   Genes: k141_146_6

6. 2 4 6 dinitrotoluene meisenheimer dihydrideTNT derived hydroxylamines condensation
   2 Hydroxylamino 4 6 dinitrotoluene + 2 4 6 trinitrotoluene Meisenheimer dihydride complex => N 2 methyl 3 5 dinitrophenyl 4 methyl 3 5 dinitroaniline + H2O + Nitrite  (cytosol)
   Genes: none (spontaneous)

7. N  2 methyl 3 5 dinitrophenyl  4 methyl 3 5 dinitroaniline extrusion pump
   N 2 methyl 3 5 dinitrophenyl 4 methyl 3 5 dinitroaniline [cytosol] + H+ [periplasm] => N 2 methyl 3 5 dinitrophenyl 4 methyl 3 5 dinitroaniline [extracellular space] + H+ [cytosol]
   Genes: k141_0_10 and k141_42_12

8. TNT nitroreductase 2 Hydroxylamino 4 6 dinitrotoluene
   H+ + 2 NADH + 2 4 6 Trinitrotoluene => 2 Hydroxylamino 4 6 dinitrotoluene + H2O + 2 NAD+  (cytosol)
   Genes: k141_146_6

9. TNT nitroreductase Meisenheimer monohydride complex forming
   H+ + NADPH + 2 2 4 6 Trinitrotoluene => NADP+ + 2 2 4 6 Trinitrotoluene Meisenheimer monohydride complex  (cytosol)

10. TNT nitroreductase Meisenheimer dihydride complex forming
   H+ + NADPH + 2 2 4 6 Trinitrotoluene Meisenheimer monohydride complex => NADP+ + 2 2 4 6 trinitrotoluene Meisenheimer dihydride complex  (cytosol)

11. 2 4 6 trinitrotoluene extrusion pump
   H+ [periplasm] + 2 4 6 Trinitrotoluene [cytosol] => H+ [cytosol] + 2 4 6 Trinitrotoluene [extracellular space]
   Genes: k141_0_10 and k141_42_12

Subsystem: Xenobiotic tolerance